A KEGG organism pathway
Organism: Dehalococcoides mccartyi DCMB5 (Prokaryotes > Bacteria > Chloroflexota > Dehalococcoides)
Projected from a reference pathway through KEGG orthologs, so not all of it need apply to this organism.

[Genes]
- glyA (dcmb_448): serine hydroxymethyltransferase [K00600; EC 2.1.2.1]
- thyA (dcmb_786): thymidylate synthase [K00560; EC 2.1.1.45]

The pathway described above: Folate transport and metabolism - Dehalococcoides mccartyi DCMB5
KEGG pathway dmd04981
Class: Organismal Systems > Digestive system
